Pyruvate Metabolism in an organism or community that the file does not name
Subsystem of Model Exported from COBRA Toolbox (LucaKristinas/msc-thesis-metabolism-to-ecology), a genome-scale metabolic model of an organism or community that the file does not name. It holds 9 reactions and 10 genes.

- NAD+ + Ethanol <=> H+ + NADH + Acetaldehyde in the cytosol. alcohol dehydrogenase (ethanol, NAD) (EC 1.1.1.1), encoded by G_I3242_08775 [I3242_08775] or G_I3242_02690 [I3242_02690].
- NAD+ + CoA + Acetaldehyde <=> H+ + NADH + Acetyl-CoA in the cytosol. acetaldehyde dehydrogenase (acetylating) (EC 1.2.1.10), encoded by G_I3242_08775 [I3242_08775].
- Pyruvate + CoA <=> Acetyl-CoA + Formate in the cytosol. pyruvate formate lyase (EC 2.3.1.54), encoded by G_I3242_03465 [I3242_03465] or G_I3242_03470 [I3242_03470].
- Phosphate + Acetyl-CoA <=> CoA + Acetyl phosphate in the cytosol. phosphotransacetylase (EC 2.3.1.8), encoded by G_I3242_03325 [I3242_03325].
- ATP + Acetate <=> ADP + Acetyl phosphate in the cytosol. acetate kinase (EC 2.7.2.1), encoded by G_I3242_03320 [I3242_03320].
- H2O + CO2 + Phosphoenolpyruvate => H+ + Phosphate + Oxaloacetate in the cytosol. phosphoenolpyruvate carboxylase (EC 4.1.1.31), encoded by G_I3242_00215 [I3242_00215].
- NAD+ + L-Lactate <=> H+ + Pyruvate + NADH in the cytosol. L-lactate dehydrogenase (EC 1.1.1.27), encoded by G_I3242_06735 [I3242_06735] or G_I3242_05770 [I3242_05770].
- H+ + NADH + D-lactaldehyde <=> NAD+ + (R)-Propane-1,2-diol in the cytosol. lactaldehyde reductase (R-propane-1,2-diol forming) (EC 1.1.1.77), encoded by G_I3242_08265 [I3242_08265].
- H+ + NADH + L-lactaldehyde <=> NAD+ + (S)-Propane-1,2-diol in the cytosol. lactaldehyde reductase (R-propane-1,2-diol forming) (EC 1.1.1.77), encoded by G_I3242_08265 [I3242_08265].

Genes: G_I3242_03465, G_I3242_03470, G_I3242_08775, G_I3242_02690, G_I3242_03325, G_I3242_03320, G_I3242_00215, G_I3242_06735, G_I3242_05770, G_I3242_08265